# Glycine, serine and threonine metabolism - Halomicrobium sp. ZPS1
KEGG pathway hazp00260
Organism: Halomicrobium sp. ZPS1 (Prokaryotes > Archaea > Methanobacteriota > Halomicrobium)
The steps and any description are KEGG's general ones. This genome's genes are matched to them by orthology.
Only part of this genome's gene assignments is listed here.
Class: Metabolism > Amino acid metabolism

## Glycine cleavage system (module M00621, complete in this genome)
Step 1: Glycine + Lipoylprotein <=> [Protein]-S8-aminomethyldihydrolipoyllysine + CO2 (R03425, EC 1.4.4.2). Catalysed by glycine cleavage system P protein (glycine dehydrogenase) subunit 1: GBQ70_12610; glycine cleavage system P protein (glycine dehydrogenase) subunit 2: GBQ70_12615.
Step 2: [Protein]-S8-aminomethyldihydrolipoyllysine + Tetrahydrofolate <=> Dihydrolipoylprotein + 5,10-Methylenetetrahydrofolate + Ammonia (R04125, EC 2.1.2.10). Catalysed by glycine cleavage system T protein (aminomethyltransferase): GBQ70_04620, gcvT (GBQ70_12595).
Step 3: Dihydrolipoylprotein => Lipoylprotein. Dihydrolipoylprotein + NAD+ <=> Lipoylprotein + NADH + H+ (R03815, EC 1.8.1.4). Catalysed by dihydrolipoyl dehydrogenase: lpdA (GBQ70_08080).
Step 4: From the substrate of step 2: Glycine + Tetrahydrofolate => Ammonia + 5,10-Methylenetetrahydrofolate. Glycine + Tetrahydrofolate + NAD+ <=> 5,10-Methylenetetrahydrofolate + Ammonia + CO2 + NADH + H+ (R01221, EC 1.4.1.27). Catalysed by glycine cleavage system P protein (glycine dehydrogenase) subunit 1: GBQ70_12610; glycine cleavage system P protein (glycine dehydrogenase) subunit 2: GBQ70_12615; dihydrolipoyl dehydrogenase: lpdA; glycine cleavage system T protein (aminomethyltransferase): GBQ70_04620, gcvT; glycine cleavage system H protein: gcvH (GBQ70_12600).

## Serine biosynthesis, glycerate-3P => serine (module M00020, partly present)
Step 1: 3-Phospho-D-glycerate <=> 3-Phosphonooxypyruvate. 3-Phospho-D-glycerate + NAD+ <=> 3-Phosphonooxypyruvate + NADH + H+ (R01513, EC 1.1.1.95). Catalysed by D-3-phosphoglycerate dehydrogenase / 2-oxoglutarate reductase: GBQ70_04285, GBQ70_07135.
Step 2: 3-Phosphonooxypyruvate <=> O-Phospho-L-serine. Reaction R04173.
Step 3: O-Phospho-L-serine => L-Serine. O-Phospho-L-serine + H2O <=> L-Serine + Orthophosphate (R00582, EC 3.1.3.3). Catalysed by phosphoserine phosphatase: serB (GBQ70_07265).

## Further reactions
- L-Aspartate => 4-Phospho-L-aspartate. ATP + L-Aspartate <=> ADP + 4-Phospho-L-aspartate (R00480, EC 2.7.2.4). Catalysed by aspartate kinase: GBQ70_06965.
- 4-Phospho-L-aspartate => L-Aspartate 4-semialdehyde. L-Aspartate 4-semialdehyde + Orthophosphate + NADP+ <=> 4-Phospho-L-aspartate + NADPH + H+ (R02291, EC 1.2.1.11). Catalysed by aspartate-semialdehyde dehydrogenase: asd (GBQ70_00080).
- Glycine <=> L-Serine. 5,10-Methylenetetrahydrofolate + Glycine + H2O <=> Tetrahydrofolate + L-Serine (R00945, EC 2.1.2.1). Catalysed by glycine hydroxymethyltransferase: GBQ70_01740, GBQ70_14230.
- L-Serine => L-Tryptophan. L-Serine + Indoleglycerol phosphate <=> L-Tryptophan + D-Glyceraldehyde 3-phosphate + H2O (R02722, EC 4.2.1.20). Catalysed by tryptophan synthase beta chain: trpB (GBQ70_02455), trpB (GBQ70_06065).

## Modules complete in this genome
- Glycine cleavage system (M00621)
